Cardiolipin Biosynthesis CL(18:4(6Z,9Z,12Z,15Z)/20:5(5Z,8Z,11Z,14Z,17Z)/18:2(9Z,12Z)/16:0) (SMP0660888)

Organism: Rattus norvegicus
Category: Metabolite Pathway / Metabolic

Description:
Cardiolipin (CL) is an important component of the inner mitochondrial membrane where it constitutes about 20% of the total lipid composition. It is essential for the optimal function of numerous enzymes that are involved in mitochondrial energy metabolism (Wikipedia). Cardiolipin biosynthesis occurs mainly in the mitochondria, but there also exists an alternative synthesis route for CDP-diacylglycerol that takes place in the endoplasmic reticulum. This second route may supplement this pathway. All membrane-localized enzymes are coloured dark green in the image. First, dihydroxyacetone phosphate (or glycerone phosphate) from glycolysis is used by the cytosolic enzyme glycerol-3-phosphate dehydrogenase [NAD(+)] to synthesize sn-glycerol 3-phosphate. Second, the mitochondrial outer membrane enzyme glycerol-3-phosphate acyltransferase esterifies an acyl-group to the sn-1 position of sn-glycerol 3-phosphate to form 1-acyl-sn-glycerol 3-phosphate (lysophosphatidic acid or LPA). Third, the enzyme 1-acyl-sn-glycerol-3-phosphate acyltransferase converts LPA into phosphatidic acid (PA or 1,2-diacyl-sn-glycerol 3-phosphate) by esterifying an acyl-group to the sn-2 position of the glycerol backbone. PA is then transferred to the inner mitochondrial membrane to continue cardiolipin synthesis. Fourth, magnesium-dependent phosphatidate cytidylyltransferase catalyzes the conversion of PA into CDP-diacylglycerol. Fifth, CDP-diacylglycerol--glycerol-3-phosphate 3-phosphatidyltransferase synthesizes phosphatidylglycerophosphate (PGP). Sixth, phosphatidylglycerophosphatase and protein-tyrosine phosphatase dephosphorylates PGP to form phosphatidylglycerol (PG). Last, cardiolipin synthase catalyzes the synthesis of cardiolipin by transferring a phosphatidyl group from a second CDP-diacylglycerol to PG. It requires a divalent metal cation cofactor.

References:
PMID 15057822, PMID 22673903, PMID 15489334, PMID 15632090